LOS core oligosaccharide biosynthesis in Burkholderia cepacia
Subsystem of Burkholderia_cepacia_R1808_SEED_model (yw595/SEED), a genome-scale metabolic model of Burkholderia cepacia. It holds 3 reactions and 2 genes.

reaction | equation | compartment | EC | gene rule | PMID
rxn03918: D-glycero-D-manno-heptose 7-phosphate kinase | ATP + D-Glycero-D-manno-heptose7-phosphate ⇌ ADP + D-Glycero-D-manno-heptose1-7-bisphosphate | cytosol | 2.7.-.- | peg.2559 | -
rxn03916: D-glycero-D-manno-hepose 1-phosphate adenyltransferase | ATP + D-Glycero-D-manno-heptose1-phosphate ⇌ PPi + ADP-D-glycero-D-manno-heptose | cytosol | 2.7.-.- | peg.2559 | -
rxn03511: ADP-D-glycero-D-manno-heptose 6-epimerase | ADP-D-glycero-D-manno-heptose ⇌ ADP-L-glycero-D-manno-heptose | cytosol | 5.1.3.20 | peg.2558 | -